# Cardiolipin Biosynthesis CL(8:0/a-21:0/25:0/25:0) (SMP0423024)

Organism: Mus musculus
Category: Metabolite Pathway / Metabolic

## Summary
Cardiolipin (CL) is an important component of the inner mitochondrial membrane where it constitutes about 20% of the total lipid composition. It is essential for the optimal function of numerous enzymes that are involved in mitochondrial energy metabolism (Wikipedia). Cardiolipin biosynthesis occurs mainly in the mitochondria, but there also exists an alternative synthesis route for CDP-diacylglycerol that takes place in the endoplasmic reticulum. This second route may supplement this pathway. All membrane-localized enzymes are coloured dark green in the image. First, dihydroxyacetone phosphate (or glycerone phosphate) from glycolysis is used by the cytosolic enzyme glycerol-3-phosphate dehydrogenase [NAD(+)] to synthesize sn-glycerol 3-phosphate. Second, the mitochondrial outer membrane enzyme glycerol-3-phosphate acyltransferase esterifies an acyl-group to the sn-1 position of sn-glycerol 3-phosphate to form 1-acyl-sn-glycerol 3-phosphate (lysophosphatidic acid or LPA). Third, the enzyme 1-acyl-sn-glycerol-3-phosphate acyltransferase converts LPA into phosphatidic acid (PA or 1,2-diacyl-sn-glycerol 3-phosphate) by esterifying an acyl-group to the sn-2 position of the glycerol backbone. PA is then transferred to the inner mitochondrial membrane to continue cardiolipin synthesis. Fourth, magnesium-dependent phosphatidate cytidylyltransferase catalyzes the conversion of PA into CDP-diacylglycerol. Fifth, CDP-diacylglycerol--glycerol-3-phosphate 3-phosphatidyltransferase synthesizes phosphatidylglycerophosphate (PGP). Sixth, phosphatidylglycerophosphatase and protein-tyrosine phosphatase dephosphorylates PGP to form phosphatidylglycerol (PG). Last, cardiolipin synthase catalyzes the synthesis of cardiolipin by transferring a phosphatidyl group from a second CDP-diacylglycerol to PG. It requires a divalent metal cation cofactor.

## Reactions among these elements
1. Dihydroxyacetone phosphate + NADH => Glycerol 3-phosphate + NAD; catalyst: Glycerol-3-phosphate dehydrogenase [NAD(+)], cytoplasmic (Gpd1)
2. Octanoyl-CoA + Glycerol 3-phosphate => Coenzyme A + LysoPA(8:0/0:0); catalyst: Glycerol-3-phosphate acyltransferase (Gpam)
3. LysoPA(8:0/0:0) + Anteisoheneicosanoyl-CoA => Coenzyme A + PA(8:0/a-21:0); catalyst: 1-Acyl-sn-glycerol-3-phosphate acyltransferase epsilon

## Proteins
Glycerol-3-phosphate dehydrogenase [NAD(+)], cytoplasmic (Gpd1, P13707); Glycerol-3-phosphate dehydrogenase [NAD(+)], cytoplasmic (Gpd1, Q5DTS5); 1-Acyl-sn-glycerol-3-phosphate acyltransferase epsilon (Agpat5, Q9D1E8); 1-acyl-sn-glycerol-3-phosphate acyltransferase epsilon (Agpat5, Q8CGN6); Phosphatidate cytidylyltransferase 2 (Cds2, Q99L43); Phosphatidate cytidylyltransferase 2 (Cds2, Q6NSU1); CDP-diacylglycerol--glycerol-3-phosphate 3-phosphatidyltransferase, mitochondrial (Pgs1, Q8BHF7); CDP-diacylglycerol--glycerol-3-phosphate 3-phosphatidyltransferase, mitochondrial (Pgs1, Q8R4R7); Phosphatidylglycerophosphatase and protein-tyrosine phosphatase 1 (Ptpmt1, Q66GT5); Phosphatidylglycerophosphatase and protein-tyrosine phosphatase 1 (Ptpmt1, Q9D622); Glycerol-3-phosphate acyltransferase; Cardiolipin synthase

## Genes in the diagram
Gpam, Crls1

## Metabolites
Anteisoheneicosanoyl-CoA; CDP-DG(25:0/25:0); Coenzyme A; Cytidine monophosphate; Cytidine triphosphate; Dihydroxyacetone phosphate; Glycerol 3-phosphate; Hydrogen Ion; LysoPA(8:0/0:0); NAD; NADH; Octanoyl-CoA; PA(8:0/a-21:0); PG(16:0/16:0); Phosphate; Pyrophosphate; Water

## References
PMID 3027100, PMID 3755721, PMID 3015943, PMID 1721057, PMID 16682971, PMID 16141072